Sulfolipid Biosynthesis in an organism or community that the file does not name
Subsystem of modelFixedFinal (cristalzucsd/RhodopseudomonasPalustris), a genome-scale metabolic model of an organism or community that the file does not name. It holds 12 reactions and 9 genes.
The model file names no subsystems; reactions are grouped by the subsystem or pathway that their identifiers have in BiGG, VMH, KEGG or MetaCyc, so a group may be only a fragment of its pathway.

reaction | equation | compartment | EC | gene rule | PMID
UDP-6-sulfo-6-deoxyglucose sulfohydrolase | H+ + Sulfite + UDPglucose → UDP-6-sulfoquinovose + H2O | unknownCompartment4 | 3.13.1.1 | - | -
Sulfoquinovosyldiacylglycerol synthase(16:0/16:0) | UDP-6-sulfoquinovose + 1,2-Diacyl-sn-glycerol (dihexadecanoyl, n-C16:0) → UDP + H+ + Sulfoquinovosyldiacylglycerol (n-C16 0) | unknownCompartment4 | - | RPE_RS04030 or RPE_RS04050 or RPE_RS04070 or RPE_RS05550 or RPE_RS05810 or RPE_RS07365 or RPE_RS17240 or RPE_RS17570 or RPE_RS25155 | -
Sulfoquinovosyldiacylglycerol synthase(16:1(9Z)/16:0) | UDP-6-sulfoquinovose + 1,2-Diacyl-sn-glycerol(16:1(9Z)/16:0) → UDP + H+ + Sulfoquinovosyl diacylglycerol(16:1(9Z)/16:0) | unknownCompartment4 | - | RPE_RS04030 or RPE_RS04050 or RPE_RS04070 or RPE_RS05550 or RPE_RS05810 or RPE_RS07365 or RPE_RS17240 or RPE_RS17570 or RPE_RS25155 | -
Sulfoquinovosyltransferase  (n-C16 0) | UDP-6-sulfoquinovose + H2O + 1,2-Diacyl-sn-glycerol (dihexadecanoyl, n-C16:0) → UDP + H+ + Sulfoquinovosyldiacylglycerol (n-C16 0) | unknownCompartment4 | - | RPE_RS07365 or RPE_RS17240 | -
Sulfoquinovosyltransferase  (n-C16 1) | UDP-6-sulfoquinovose + H2O + 1,2-Diacyl-sn-glycerol (dihexadec-9-enoyl, n-C16:1) → UDP + H+ + Sulfoquinovosyldiacylglycerol (n-C16 1) | unknownCompartment4 | - | RPE_RS07365 or RPE_RS17240 | -
Sulfoquinovosyltransferase  (n-C18 0) | UDP-6-sulfoquinovose + H2O + 1,2-Diacyl-sn-glycerol (dioctadecanoyl, n-C18:0) → UDP + H+ + Sulfoquinovosyldiacylglycerol (n-C18 0) | unknownCompartment4 | - | RPE_RS07365 or RPE_RS17240 | -
Sulfoquinovosyltransferase  (n-C18 1) | UDP-6-sulfoquinovose + H2O + 1,2-Diacyl-sn-glycerol (dioctadec-11-enoyl, n-C18:1) → UDP + H+ + Sulfoquinovosyldiacylglycerol (n-C18 1) | unknownCompartment4 | - | RPE_RS07365 or RPE_RS17240 | -
Sulfoquinovosyltransferase  (n-C18 1) | UDP-6-sulfoquinovose + H2O + 1,2-Diacyl-sn-glycerol (dioctadec-9-enoyl, n-C18 1) → UDP + H+ + Sulfoquinovosyldiacylglycerol (n-C18 1) | unknownCompartment4 | - | RPE_RS07365 or RPE_RS17240 | -
Sulfoquinovosyltransferase  (n-C18 2) | UDP-6-sulfoquinovose + H2O + 1,2-Diacyl-sn-glycerol (dioctadec-9-12-dienoyl, n-C18 2) → UDP + H+ + Sulfoquinovosyldiacylglycerol (n-C18 2) | unknownCompartment4 | - | RPE_RS07365 or RPE_RS17240 | -
Sulfoquinovosyltransferase  (n-C18 3) | UDP-6-sulfoquinovose + H2O + 1,2-Diacyl-sn-glycerol (dioctadec-6-9-12-trienoyl, n-C18 3) → UDP + H+ + Sulfoquinovosyldiacylglycerol (n-C18 3) | unknownCompartment4 | - | RPE_RS07365 or RPE_RS17240 | -
Sulfoquinovosyltransferase  (n-C18 3) | UDP-6-sulfoquinovose + H2O + 1,2-Diacyl-sn-glycerol (dioctadec-9-12-15-trienoyl, n-C18 3) → UDP + H+ + Sulfoquinovosyldiacylglycerol (n-C18 3) | unknownCompartment4 | - | RPE_RS07365 or RPE_RS17240 | -
Sulfoquinovosyltransferase  (n-C18 4) | UDP-6-sulfoquinovose + H2O + 1,2-Diacyl-sn-glycerol (dioctadec-6-9-12-15-tetraenoyl, n-C18 4) → UDP + H+ + Sulfoquinovosyldiacylglycerol (n-C18 4) | unknownCompartment4 | - | RPE_RS07365 or RPE_RS17240 | -